A KEGG organism pathway
Organism: Francisella tularensis subsp. tularensis FSC198 (Prokaryotes > Bacteria > other Gammaproteobacteria > Francisella)
Derived from the reference map by orthology, which does not show that the pathway is active here.

[Genes]
  rpsA (FTF0183c): 30S ribosomal protein S1 [K02945]
  rpsB (FTF0313): 30S ribosomal protein S2 [K02967]
  rpsC (FTF0331): 30S ribosomal protein S3 [K02982]
  rpsD (FTF0349): 30S ribosomal protein S4 [K02986]
  rpsE (FTF0342): 30S ribosomal protein S5 [K02988]
  rpsF (FTF1062c): 30S ribosomal protein S6 [K02990]
  rpsG (FTF0322): 30S ribosomal protein S7 [K02992]
  rpsH (FTF0339): 30S ribosomal protein S8 [K02994]
  rpsI (FTF1274): 30S ribosomal protein S9 [K02996]
  rpsJ (FTF0324): 30S ribosomal protein S10 [K02946]
  rpsK (FTF0348): 30S ribosomal protein S11 [K02948]
  rpsL (FTF0321): 30S ribosomal protein S12 [K02950]
  rpsM (FTF0347): 30S ribosomal protein S13 [K02952]
  rpsN (FTF0338): 30S ribosomal protein S14 [K02954]
  rpsO (FTF0698): 30S ribosomal protein S15 [K02956]
  rpsP (FTF0150): 30S ribosomal protein S16 [K02959]
  rpsQ (FTF0334): 30S ribosomal protein S17 [K02961]
  rpsR (FTF1061c): 30S ribosomal protein S18 [K02963]
  rpsS (FTF0329): 30S ribosomal protein S19 [K02965]
  rpsT (FTF1679): 30S ribosomal protein S20 [K02968]
  rpsU3 (FTF1038c): 30S ribosomal protein S21 [K02970]
  rpsU1 (FTF0390c): 30S ribosomal protein S21 [K02970]
  rpsU2 (FTF0753): 30S ribosomal protein S21 [K02970]
  rplA (FTF0141): 50S ribosomal protein L1 [K02863]
  rplB (FTF0328): 50S ribosomal protein L2 [K02886]
  rplC (FTF0325): 50S ribosomal protein L3 [K02906]
  rplD (FTF0326): 50S ribosomal protein L4 [K02926]
  rplE (FTF0337): 50S ribosomal protein L5 [K02931]
  rplF (FTF0340): 50S ribosomal protein L6 [K02933]
  rplL (FTF0143): 50S ribosomal protein L7/L12 [K02935]
  rplI (FTF1060c): 50S ribosomal protein L9 [K02939]
  rplJ (FTF0142): 50S ribosomal protein L10 [K02864]
  rplK (FTF0140): 50S ribosomal protein L11 [K02867]
  rplM (FTF1273): 50S ribosomal subunit protein L13 [K02871]
  rplN (FTF0335): 50S ribosomal protein L14 [K02874]
  rplO (FTF0344): 50S ribosomal protein L15 [K02876]
  rplP (FTF0332): 50S ribosomal protein L16 [K02878]
  rplQ (FTF0351): 50S ribosomal protein L17 [K02879]
  rplR (FTF0341): 50S ribosomal protein L18 [K02881]
  rplS (FTF0153): 50S ribosomal protein L19 [K02884]
  rplT (FTF0820): 50S ribosomal protein L20 [K02887]
  rplU (FTF0772): 50S ribosomal protein L21 [K02888]
  rplV (FTF0330): 50S ribosomal protein L22 [K02890]
  rplW (FTF0327): 50S ribosomal protein L23 [K02892]
  rplX (FTF0336): 50S ribosomal protein L24 [K02895]
  rplY (FTF0675): 50S ribosomal protein L25 [K02897]
  rpmA (FTF0773): 50S ribosomal protein L27 [K02899]
  rpmB (FTF1603): 50S ribosomal protein L28 [K02902]
  rpmC (FTF0333): 50S ribosomal protein L29 [K02904]
  rpmD (FTF0343): 50S ribosomal protein L30 [K02907]
  rpmE (FTF0366): 50S ribosomal protein L31 [K02909]
  rmpF (FTF1371): 50S ribosomal protein L32 [K02911]
  rpmG (FTF1604): 50S ribosomal protein L33 [K02913]
  rpmH (FTF0236c): 50S ribosomal protein L34 [K02914]
  rpmI (FTF0819): 50S ribosomal protein L35 [K02916]
  rpmJ (FTF0346): 50S ribosomal protein L36 [K02919]
  16S_rRNA (16S_rRNA-1): 16S ribosomal RNA [K01977]
  16S_rRNA (16S_rRNA-3): 16S ribosomal RNA [K01977]
  16S_rRNA (16S_rRNA-2): 16S ribosomal RNA [K01977]
  23S_rRNA (23S_rRNA-1): 23S ribosomal RNA [K01980]
  23S_rRNA (23S_rRNA-3): 23S ribosomal RNA [K01980]
  23S_rRNA (23S_rRNA-2): 23S ribosomal RNA [K01980]
  5S_rRNA (5S_rRNA-1): 5S ribosomal RNA [K01985]
  5S_rRNA (5S_rRNA-2): 5S ribosomal RNA [K01985]
  5S_rRNA (5S_rRNA-4): 5S ribosomal RNA [K01985]
  5S_rRNA (5S_rRNA-3): 5S ribosomal RNA [K01985]

Name of this pathway: Ribosome - Francisella tularensis subsp. tularensis FSC198
KEGG pathway ftf03010
Class: Genetic Information Processing > Translation
